Cardiolipin Biosynthesis CL(i-12:0/16:0/i-16:0/21:0) (SMP0235294)

Organism: Homo sapiens
Category: Metabolite Pathway / Metabolic

Summary:
Cardiolipin (CL) is an important component of the inner mitochondrial membrane where it constitutes about 20% of the total lipid composition. It is essential for the optimal function of numerous enzymes that are involved in mitochondrial energy metabolism (Wikipedia). Cardiolipin biosynthesis occurs mainly in the mitochondria, but there also exists an alternative synthesis route for CDP-diacylglycerol that takes place in the endoplasmic reticulum. This second route may supplement this pathway. All membrane-localized enzymes are coloured dark green in the image. First, dihydroxyacetone phosphate (or glycerone phosphate) from glycolysis is used by the cytosolic enzyme glycerol-3-phosphate dehydrogenase [NAD(+)] to synthesize sn-glycerol 3-phosphate. Second, the mitochondrial outer membrane enzyme glycerol-3-phosphate acyltransferase esterifies an acyl-group to the sn-1 position of sn-glycerol 3-phosphate to form 1-acyl-sn-glycerol 3-phosphate (lysophosphatidic acid or LPA). Third, the enzyme 1-acyl-sn-glycerol-3-phosphate acyltransferase converts LPA into phosphatidic acid (PA or 1,2-diacyl-sn-glycerol 3-phosphate) by esterifying an acyl-group to the sn-2 position of the glycerol backbone. PA is then transferred to the inner mitochondrial membrane to continue cardiolipin synthesis. Fourth, magnesium-dependent phosphatidate cytidylyltransferase catalyzes the conversion of PA into CDP-diacylglycerol. Fifth, CDP-diacylglycerol--glycerol-3-phosphate 3-phosphatidyltransferase synthesizes phosphatidylglycerophosphate (PGP). Sixth, phosphatidylglycerophosphatase and protein-tyrosine phosphatase dephosphorylates PGP to form phosphatidylglycerol (PG). Last, cardiolipin synthase catalyzes the synthesis of cardiolipin by transferring a phosphatidyl group from a second CDP-diacylglycerol to PG. It requires a divalent metal cation cofactor.

Reactions among these elements:
1. Dihydroxyacetone phosphate + NADH => Glycerol 3-phosphate + NAD; catalyst: Glycerol-3-phosphate dehydrogenase [NAD(+)], cytoplasmic (GPD1)
2. Isododecanoyl-CoA + Glycerol 3-phosphate => Coenzyme A + LysoPA(i-12:0/0:0); catalyst: Glycerol-3-phosphate acyltransferase (GPAM)

Proteins:
Glycerol-3-phosphate dehydrogenase [NAD(+)], cytoplasmic (GPD1, P21695); 1-Acyl-sn-glycerol-3-phosphate acyltransferase epsilon (AGPAT5, Q9NUQ2); Phosphatidate cytidylyltransferase 2 (CDS2, O95674); CDP-diacylglycerol--glycerol-3-phosphate 3-phosphatidyltransferase, mitochondrial (PGS1, Q32NB8); Phosphatidylglycerophosphatase and protein-tyrosine phosphatase 1 (PTPMT1, Q8WUK0); Cardiolipin synthase (CRLS1, Q9UJA2); Glycerol-3-phosphate acyltransferase

Genes in the diagram:
GPAM

Metabolites:
Coenzyme A; Cytidine monophosphate; Cytidine triphosphate; Dihydroxyacetone phosphate; Glycerol 3-phosphate; Hydrogen Ion; Isododecanoyl-CoA; LysoPA(i-12:0/0:0); NAD; NADH; PG(16:0/16:0); Phosphate; Pyrophosphate; Water

References:
PMID 16678169, PMID 21173190, PMID 22409430, PMID 18238778, PMID 16460752, PMID 24549054, PMID 7772607, PMID 14702039, PMID 17974005